L-lysine degradation X in an organism or community that the file does not name
Subsystem of L_lactis_310 (DriesClose/Validation-PaRMMoSaHN), a genome-scale metabolic model of an organism or community that the file does not name. It holds 5 reactions and 2 genes.

reaction | equation | compartment | EC | gene rule | PMID
rxn00653_c0: 3-aminopropanal:NAD+ oxidoreductase | 2 H+ + NADH + beta-Alanine <-> H2O + NAD + 3-Aminopropanal | cytosol | 1.2.1.3, 1.1.1.70 | MAHDIM_12250 | -
rxn00856_c0: putrescine:2-oxoglutarate aminotransferase | 2-Oxoglutarate + Putrescine -> L-Glutamate + 4-Aminobutanal | cytosol | 2.6.1.82 | MAHDIM_04745 | -
rxn01631_c0: 5-Aminopentanoate:2-oxoglutarate aminotransferase | 2-Oxoglutarate + 5-Aminopentanoate <-> L-Glutamate + 5-Oxopentanoate | cytosol | 2.6.1.48 | MAHDIM_04745 | -
rxn01851_c0: 4-aminobutanal:NAD+ 1-oxidoreductase | H2O + NAD + 4-Aminobutanal -> 2 H+ + NADH + GABA | cytosol | 1.2.1.3, 1.1.1.70 | MAHDIM_12250 | -
rxn05118_c0: rxn05118 | 4-Aminobutanal <-> H2O + 1-Pyrroline | cytosol | 2.6.1.82 | MAHDIM_04745 | -

Genes: MAHDIM_12250, MAHDIM_04745